# Cardiolipin Biosynthesis CL(i-12:0/14:0/14:0/21:0) (SMP0675625)

Organism: Rattus norvegicus
Category: Metabolite Pathway / Metabolic
Propagated by homology from SMP0230896

## Summary
Cardiolipin (CL) is an important component of the inner mitochondrial membrane where it constitutes about 20% of the total lipid composition. It is essential for the optimal function of numerous enzymes that are involved in mitochondrial energy metabolism (Wikipedia). Cardiolipin biosynthesis occurs mainly in the mitochondria, but there also exists an alternative synthesis route for CDP-diacylglycerol that takes place in the endoplasmic reticulum. This second route may supplement this pathway. All membrane-localized enzymes are coloured dark green in the image. First, dihydroxyacetone phosphate (or glycerone phosphate) from glycolysis is used by the cytosolic enzyme glycerol-3-phosphate dehydrogenase [NAD(+)] to synthesize sn-glycerol 3-phosphate. Second, the mitochondrial outer membrane enzyme glycerol-3-phosphate acyltransferase esterifies an acyl-group to the sn-1 position of sn-glycerol 3-phosphate to form 1-acyl-sn-glycerol 3-phosphate (lysophosphatidic acid or LPA). Third, the enzyme 1-acyl-sn-glycerol-3-phosphate acyltransferase converts LPA into phosphatidic acid (PA or 1,2-diacyl-sn-glycerol 3-phosphate) by esterifying an acyl-group to the sn-2 position of the glycerol backbone. PA is then transferred to the inner mitochondrial membrane to continue cardiolipin synthesis. Fourth, magnesium-dependent phosphatidate cytidylyltransferase catalyzes the conversion of PA into CDP-diacylglycerol. Fifth, CDP-diacylglycerol--glycerol-3-phosphate 3-phosphatidyltransferase synthesizes phosphatidylglycerophosphate (PGP). Sixth, phosphatidylglycerophosphatase and protein-tyrosine phosphatase dephosphorylates PGP to form phosphatidylglycerol (PG). Last, cardiolipin synthase catalyzes the synthesis of cardiolipin by transferring a phosphatidyl group from a second CDP-diacylglycerol to PG. It requires a divalent metal cation cofactor.

## References
PMID 15057822, PMID 22673903, PMID 15489334, PMID 15632090